1112856.4 (emmamglass/PATHGENN): Phenylalanine metabolism
Organism: Mycoplasmoides pneumoniae 309
5 reactions and 4 genes.
The model file names no subsystems; reactions are grouped by the subsystem or pathway that their identifiers have in BiGG, VMH, KEGG or MetaCyc, so a group may be only a fragment of its pathway.
Gene identifiers with a prefix, such as dex:HWD60_13890, appear to be sequence matches in KEGG and can belong to other species.

reaction | equation | compartment | EC | gene rule | PMID
rxn37816_c: 2,3-Dehydroadipyl-Coa Hydratase | (3S)-3-Hydroxyadipyl-CoA <=> 5-Carboxy-2-pentenoyl-CoA + H2O | cytosol | 4.2.1.17 | dex:HWD60_13890 | -
rxn38254_c: Phenylalanine Transaminase | Phenylpyruvate + L-Glutamate <=> L-Phenylalanine + 2-Oxoglutarate | cytosol | 2.6.1.1, 2.6.1.5, 2.6.1.57 | mdv:C5Q96_00430 | -
rxn32389_c: 2-phenylacetamide amidohydrolase | 2-Phenylacetamide + H2O + H+ <=> PACT + NH3 | cytosol | 3.5.1.4 | lagg:B0E33_10030 | -
rxn04604_c: 2-hydroxy-6-ketononotrienedioate hydrolase | 2-Hydroxy-6-ketononatrienedioate + H2O => Oxopent-4-enoate + H+ + Fumarate | cytosol | 3.7.1.-, 3.7.1.14 | ise:JBKA6_1391 | -
rxn01895_c: 2-Hydroxy-6-Oxonona-2,4-Diene-1,9-Dioate Succinylhydrolase | 2-Hydroxy-6-oxonona-2,4-diene-1,9-dioate + H2O => Succinate + H+ + Oxopent-4-enoate | cytosol | 3.7.1.-, 3.7.1.14 | ise:JBKA6_1391 | -

Genes: dex:HWD60_13890, mdv:C5Q96_00430, lagg:B0E33_10030, ise:JBKA6_1391